1496.6009.PATRIC.KEGGprot.bhi (csbl/cdifficile_diet_interactions): Glycerolipid metabolism
Organism: an organism or community that the file does not name
8 reactions and 14 genes.
The model file names no subsystems; reactions are grouped by the subsystem or pathway that their identifiers have in BiGG, VMH, KEGG or MetaCyc, so a group may be only a fragment of its pathway.
Identifiers like sals:SLNWT_5536 are KEGG genes, often of other species, which seem to stand in for this genome's matching genes.

- Triglyceride + CoA ⇌ Acyl-CoA + 1,2-Diacyl-sn-glycerol in the cytosol. Acyl-Coa:1,2-Diacyl-Sn-Glycerol O-Acyltransferase (EC 2.3.1.20), encoded by sals:SLNWT_5536.
- 1,2-Diacyl-sn-glycerol + ATP ⇌ 1,2-diacyl-sn-glycerol 3-phosphate + ADP + H+ in the cytosol. ATP:1,2-diacylglycerol 3-phosphotransferase (EC 2.7.1.107), encoded by cdf:CD630_24390 or pdc:CDIF630_02283 or apr:Apre_0330.
- UDP-glucose + 1,2-Diacyl-sn-glycerol ⇌ Glcbeta1->3acyl2Gro + UDP in the cytosol. UDPglucose:1,2-diacylglycerol 3-D-glucosyltransferase (EC 2.4.1.157, 2.4.1.336), encoded by tur:AT726_09390 or cdf:CD630_00190 or cdf:CD630_13440 or mpz:Marpi_0366 or tnr:Thena_0183.
- Glcbeta1->3acyl2Gro + UDP-glucose ⇌ Diglucosyl-diacylglycerol + UDP in the cytosol. Diglucosyl diacylglycerol synthase (EC 2.4.1.-, 2.4.1.315), encoded by tur:AT726_09390 or cdf:CD630_00190 or cdf:CD630_13440.
- Phosphatidylglycerol + Diglucosyl-diacylglycerol ⇌ Glycerophosphoglycoglycerolipid + 1,2-Diacyl-sn-glycerol in the cytosol. Phosphatidylglycerol:Membrane-Derived-Oligosaccharide-D-Glucose Glycerophosphotransferase (EC 2.7.8.20), encoded by orn:DV701_17895.
- H2O + NAD + D-Glyceraldehyde → NADH + 2 H+ + Glycerate in the cytosol. D-Glyceraldehyde:Nad+ Oxidoreductase (EC 1.2.1.3), encoded by cdf:CD630_22060.
- Glyceride + H2O ⇌ Carboxylic acid + H+ + Glycerol in the cytosol. Monoacylglycerol Acylhydrolase (EC 3.1.1.23, 3.1.1.79), encoded by pob:LPB03_09055.
- Glycerol + ATP ⇌ ADP + H+ + Glycerol-3-phosphate in the cytosol. ATP:glycerol 3-phosphotransferase (EC 2.7.1.30), encoded by cdc:CD196_1250 or cdf:CD630_07410.

Genes: cdc:CD196_1250, cdf:CD630_07410, cdf:CD630_24390, pdc:CDIF630_02283, apr:Apre_0330, tur:AT726_09390, cdf:CD630_00190, cdf:CD630_13440, mpz:Marpi_0366, tnr:Thena_0183, sals:SLNWT_5536, cdf:CD630_22060, orn:DV701_17895, pob:LPB03_09055